Cardiolipin Biosynthesis CL(i-15:0/24:0/i-24:0/i-24:0) (SMP0345303)

Organism: Mus musculus
Category: Metabolite Pathway / Metabolic

Description:
Cardiolipin (CL) is an important component of the inner mitochondrial membrane where it constitutes about 20% of the total lipid composition. It is essential for the optimal function of numerous enzymes that are involved in mitochondrial energy metabolism (Wikipedia). Cardiolipin biosynthesis occurs mainly in the mitochondria, but there also exists an alternative synthesis route for CDP-diacylglycerol that takes place in the endoplasmic reticulum. This second route may supplement this pathway. All membrane-localized enzymes are coloured dark green in the image. First, dihydroxyacetone phosphate (or glycerone phosphate) from glycolysis is used by the cytosolic enzyme glycerol-3-phosphate dehydrogenase [NAD(+)] to synthesize sn-glycerol 3-phosphate. Second, the mitochondrial outer membrane enzyme glycerol-3-phosphate acyltransferase esterifies an acyl-group to the sn-1 position of sn-glycerol 3-phosphate to form 1-acyl-sn-glycerol 3-phosphate (lysophosphatidic acid or LPA). Third, the enzyme 1-acyl-sn-glycerol-3-phosphate acyltransferase converts LPA into phosphatidic acid (PA or 1,2-diacyl-sn-glycerol 3-phosphate) by esterifying an acyl-group to the sn-2 position of the glycerol backbone. PA is then transferred to the inner mitochondrial membrane to continue cardiolipin synthesis. Fourth, magnesium-dependent phosphatidate cytidylyltransferase catalyzes the conversion of PA into CDP-diacylglycerol. Fifth, CDP-diacylglycerol--glycerol-3-phosphate 3-phosphatidyltransferase synthesizes phosphatidylglycerophosphate (PGP). Sixth, phosphatidylglycerophosphatase and protein-tyrosine phosphatase dephosphorylates PGP to form phosphatidylglycerol (PG). Last, cardiolipin synthase catalyzes the synthesis of cardiolipin by transferring a phosphatidyl group from a second CDP-diacylglycerol to PG. It requires a divalent metal cation cofactor.

References:
PMID 3027100, PMID 3755721, PMID 3015943, PMID 1721057, PMID 16682971, PMID 16141072